One subsystem of AGORA2 Escherichia coli P0301867 7, a genome-scale metabolic model of Escherichia coli P0301867 7, version 2.01: 3 reactions and 2 genes.

1. nitric oxide dioxygenase, EC 1.14.12.17
   NADH + 2 Nitric oxide + 2 O2 -> H+ + NAD+ + 2 Nitrate  (cytosol)
   Genes: 1116070.3.2815_88.peg

2. nitric oxide dioxygenase, EC 1.14.12.17
   NADPH + 2 Nitric oxide + 2 O2 -> H+ + NADP+ + 2 Nitrate  (cytosol)
   Genes: 1116070.3.2815_88.peg

3. Ureidoglycolate hydrolase, EC 3.5.3.19
   H2O + 2 H+ + (-)-Ureidoglycolate -> CO2 + glyoxylate + 2 Ammonium  (cytosol)
   Genes: ECP03018677_RS02860

Genes: 1116070.3.2815_88.peg, ECP03018677_RS02860

Subsystem: Nitrogen metabolism